RNA degradation - Sphingopyxis sp. FD7
KEGG pathway spfd03018
Organism: Sphingopyxis sp. FD7 (Prokaryotes > Bacteria > Alphaproteobacteria > Sphingopyxis)
Projected from a reference pathway through KEGG orthologs, so not all of it need apply to this organism.
Only part of this genome's gene assignments is listed here.
Class: Genetic Information Processing > Folding, sorting and degradation

The correct processing, quality control and turnover of cellular RNA molecules are critical to many aspects in the expression of genetic information. In eukaryotes, two major pathways of mRNA decay exist and both pathways are initiated by poly(A) shortening of the mRNA. In the 5' to 3' pathway, this is followed by decapping which then permits the 5' to 3' exonucleolytic degradation of transcripts. In the 3' to 5' pathway, the exosome, a large multisubunit complex, plays a key role. The exosome exists in archaeal cells, too. In bacteria, endoribonuclease E, a key enzyme involved in RNA decay and processing, organizes a protein complex called degradosome. RNase E or R interacts with the phosphate-dependent exoribonuclease polynucleotide phosphorylase, DEAD-box helicases, and additional factors in the RNA-degrading complex.

[Genes]
SPYCA_0692: polyphosphate kinase [K00937; EC 2.7.4.1]
SPYCA_0876: polyribonucleotide nucleotidyltransferase [K00962; EC 2.7.7.8]
SPYCA_2630: poly(A) polymerase [K00970; EC 2.7.7.19]
rho (SPYCA_3096): transcription termination factor Rho [K03628]
SPYCA_2486: ATP-dependent DNA helicase RecQ [K03654; EC 5.6.2.4]
hfq (SPYCA_1192): host factor-I protein [K03666]
dnaK (SPYCA_0033): molecular chaperone DnaK [K04043]
groEL (SPYCA_0182): chaperonin GroEL [K04077; EC 5.6.1.7]
groEL (SPYCA_0397): chaperonin GroEL [K04077; EC 5.6.1.7]
SPYCA_2006: ATP-dependent RNA helicase DeaD [K05592; EC 5.6.2.7]
SPYCA_3560: ribonuclease E [K08300; EC 3.1.26.12]
SPYCA_1425: putative (di)nucleoside polyphosphate hydrolase [K08311; EC 3.6.1.-]
SPYCA_0575: ATP-dependent RNA helicase RhlE [K11927; EC 5.6.2.7]
SPYCA_1138: ribonuclease R [K12573; EC 3.1.13.1]
SPYCA_1217: ribonuclease J [K12574; EC 3.1.-.-]
